A KEGG organism pathway
Organism: Acinetobacter sp. NCu2D-2 (Prokaryotes > Bacteria > other Gammaproteobacteria > Acinetobacter)
Genes are placed on KEGG's reference pathway by orthology. The organism may not use every step.

## Reaction sequence 1
1) Phosphatidate => CDP-diacylglycerol. CTP + Phosphatidate <=> Diphosphate + CDP-diacylglycerol (R01799, EC 2.7.7.41). Catalysed by phosphatidate cytidylyltransferase: A3K93_05260, A3K93_05780.
2) CDP-diacylglycerol => Phosphatidylserine. CDP-diacylglycerol + L-Serine <=> CMP + Phosphatidylserine (R01800, EC 2.7.8.8). Catalysed by CDP-diacylglycerol---serine O-phosphatidyltransferase: A3K93_10200.
3) Phosphatidylserine => Phosphatidylethanolamine. Phosphatidylserine <=> Phosphatidylethanolamine + CO2 (R02055, EC 4.1.1.65). Catalysed by phosphatidylserine decarboxylase: A3K93_13085.

## Further reactions
1,2-Diacyl-sn-glycerol => Phosphatidate. ATP + 1,2-Diacyl-sn-glycerol <=> ADP + Phosphatidate (R02240, EC 2.7.1.107). Catalysed by diacylglycerol kinase (ATP): A3K93_01980.
Phosphatidylcholine => 1-Acyl-sn-glycero-3-phosphocholine. Phosphatidylcholine + H2O <=> 1-Acyl-sn-glycero-3-phosphocholine + Fatty acid (R01315, EC 3.1.1.4). Catalysed by phospholipase A1/A2: A3K93_05635.
Phosphatidylcholine => 2-Acyl-sn-glycero-3-phosphocholine. Phosphatidylcholine + H2O <=> 2-Acyl-sn-glycero-3-phosphocholine + Fatty acid (R01316, EC 3.1.1.32). Catalysed by phospholipase A1/A2: A3K93_05635.
sn-Glycero-3-phosphocholine => sn-Glycerol 3-phosphate + Choline. sn-Glycero-3-phosphocholine + H2O <=> Choline + sn-Glycerol 3-phosphate (R01030, EC 3.1.4.46). Catalysed by glycerophosphoryl diester phosphodiesterase: A3K93_02090.
sn-Glycerol 3-phosphate <=> Glycerone phosphate. sn-Glycerol 3-phosphate + NAD+ <=> Glycerone phosphate + NADH + H+ (R00842, EC 1.1.1.94). Catalysed by glycerol-3-phosphate dehydrogenase (NAD(P)+): A3K93_04615.
sn-Glycerol 3-phosphate <=> Glycerone phosphate. sn-Glycerol 3-phosphate + NADP+ <=> Glycerone phosphate + NADPH + H+ (R00844, EC 1.1.1.94). Catalysed by glycerol-3-phosphate dehydrogenase (NAD(P)+): A3K93_04615.
sn-Glycerol 3-phosphate => 1-Acyl-sn-glycerol 3-phosphate. sn-Glycerol 3-phosphate + Acyl-CoA <=> 1-Acyl-sn-glycerol 3-phosphate + CoA (R00851, EC 2.3.1.15). Catalysed by glycerol-3-phosphate O-acyltransferase: A3K93_10600.
Phosphatidylserine => 2-Acyl-sn-glycero-3-phosphoserine. Phosphatidylserine + H2O <=> 2-Acyl-sn-glycero-3-phosphoserine + Fatty acid (R04034, EC 3.1.1.32). Catalysed by phospholipase A1/A2: A3K93_05635.
Phosphatidylethanolamine => 1-Acyl-sn-glycero-3-phosphoethanolamine. Phosphatidylethanolamine + H2O <=> 1-Acyl-sn-glycero-3-phosphoethanolamine + Fatty acid (R02053, EC 3.1.1.4). Catalysed by phospholipase A1/A2: A3K93_05635.
sn-Glycero-3-phosphoethanolamine => Ethanolamine + sn-Glycerol 3-phosphate. sn-Glycero-3-phosphoethanolamine + H2O <=> Ethanolamine + sn-Glycerol 3-phosphate (R01470, EC 3.1.4.46). Catalysed by glycerophosphoryl diester phosphodiesterase: A3K93_02090.
Phosphatidylethanolamine => 2-Acyl-sn-glycero-3-phosphoethanolamine. Phosphatidylethanolamine + H2O <=> 2-Acyl-sn-glycero-3-phosphoethanolamine + Fatty acid (R02054, EC 3.1.1.32). Catalysed by phospholipase A1/A2: A3K93_05635.
CDP-diacylglycerol => Phosphatidylglycerophosphate. CDP-diacylglycerol + sn-Glycerol 3-phosphate <=> CMP + Phosphatidylglycerophosphate (R01801, EC 2.7.8.5). Catalysed by CDP-diacylglycerol---glycerol-3-phosphate 3-phosphatidyltransferase: A3K93_00690.
Phosphatidylglycerophosphate => Phosphatidylglycerol. Phosphatidylglycerophosphate + H2O <=> Phosphatidylglycerol + Orthophosphate (R02029, EC 3.1.3.27). Catalysed by phosphatidylglycerophosphatase A: A3K93_12145.
Phosphatidylglycerol => Cardiolipin. Phosphatidylglycerol + Phosphatidylethanolamine <=> Cardiolipin + Ethanolamine (R11062, EC 2.7.8.-). Catalysed by cardiolipin synthase C: A3K93_09625.

The pathway described above: Glycerophospholipid metabolism - Acinetobacter sp. NCu2D-2
KEGG pathway aciu00564
Class: Metabolism > Lipid metabolism

## Modules complete in this genome
Phosphatidylethanolamine (PE) biosynthesis, PA => PS => PE (M00093)
